# Pantothenate and CoA biosynthesis - Halomonas sp. RT37
KEGG pathway hart00770
Organism: Halomonas sp. RT37
Projected from a reference pathway through KEGG orthologs, so not all of it need apply to this organism.
Only part of this genome's gene assignments is listed here.
Class: Metabolism > Metabolism of cofactors and vitamins

## Reactions
Pantetheine 4'-phosphate <=> Dephospho-CoA. Dephospho-CoA + H2O <=> Pantetheine 4'-phosphate + AMP (R03036, EC 3.6.1.9). Catalysed by nucleoside triphosphate diphosphatase: mazG (NFG58_08060).
Pyruvate => (S)-2-Acetolactate. (S)-2-Acetolactate + CO2 <=> 2 Pyruvate (R00226, EC 2.2.1.6). Catalysed by acetolactate synthase I/III small subunit: ilvN (NFG58_18380).
